EMBL GEMs Corynebacterium halotolerans 307 CHAL: Threonine and Lysine Metabolism
Organism: Corynebacterium halotolerans 307 CHAL
12 reactions and 13 genes.
The model file names no subsystems; reactions are grouped by the subsystem or pathway that their identifiers have in BiGG, VMH, KEGG or MetaCyc, so a group may be only a fragment of its pathway.

1. Aspartate kinase (ASPK), EC 2.7.2.4
   L-Aspartate + ATP <=> 4-Phospho-L-aspartate + ADP  (cytosol)
   Genes: WP_048743357.1

2. Aspartate-semialdehyde dehydrogenase (ASAD), EC 1.2.1.11
   L-Aspartate 4-semialdehyde + NADP+ + Phosphate <=> 4-Phospho-L-aspartate + H+ + NADPH  (cytosol)
   Genes: WP_048743359.1

3. Homoserine dehydrogenase (NADPH) (HSDy), EC 1.1.1.3
   L-Homoserine + NADP+ <=> L-Aspartate 4-semialdehyde + H+ + NADPH  (cytosol)
   Genes: WP_048742653.1

4. Dihydrodipicolinate synthase (DHDPS)
   L-Aspartate 4-semialdehyde + Pyruvate => 2,3-Dihydrodipicolinate + H+ + 2 H2O  (cytosol)
   Genes: WP_048739264.1

5. Dihydrodipicolinate reductase (NADPH) (DHDPRy), EC 1.3.1.26
   2,3-Dihydrodipicolinate + H+ + NADPH => NADP+ + 2,3,4,5-Tetrahydrodipicolinate  (cytosol)
   Genes: WP_048739267.1

6. Tetrahydrodipicolinate succinylase (THDPS), EC 2.3.1.117
   H2O + Succinyl-CoA + 2,3,4,5-Tetrahydrodipicolinate => CoA + N-Succinyl-2-L-amino-6-oxoheptanedioate  (cytosol)
   Genes: WP_048742736.1

7. Succinyldiaminopimelate transaminase (SDPTA), EC 2.6.1.17
   2-Oxoglutarate + N-Succinyl-LL-2,6-diaminoheptanedioate <=> L-Glutamate + N-Succinyl-2-L-amino-6-oxoheptanedioate  (cytosol)
   Genes: WP_048740748.1 or WP_048742751.1

8. Homoserine kinase (HSK), EC 2.7.1.39
   ATP + L-Homoserine => ADP + H+ + O-Phospho-L-homoserine  (cytosol)
   Genes: WP_048742652.1

9. Threonine synthase (THRS), EC 4.2.3.1
   H2O + O-Phospho-L-homoserine => Phosphate + L-Threonine  (cytosol)
   Genes: WP_048741831.1

10. Succinyl-diaminopimelate desuccinylase (SDPDS), EC 3.5.1.18
   H2O + N-Succinyl-LL-2,6-diaminoheptanedioate => LL-2,6-Diaminoheptanedioate + Succinate  (cytosol)
   Genes: WP_082144452.1

11. Diaminopimelate epimerase (DAPE), EC 5.1.1.7
   LL-2,6-Diaminoheptanedioate <=> Meso-2,6-Diaminoheptanedioate  (cytosol)
   Genes: WP_082144200.1

12. Diaminopimelate decarboxylase (DAPDC), EC 4.1.1.20
   Meso-2,6-Diaminoheptanedioate + H+ => CO2 + L-Lysine  (cytosol)
   Genes: WP_048742655.1

Genes: WP_048743359.1, WP_048743357.1, WP_048742655.1, WP_082144200.1, WP_048739267.1, WP_048739264.1, WP_048742653.1, WP_048742652.1, WP_082144452.1, WP_048740748.1, WP_048742751.1, WP_048742736.1, WP_048741831.1